One subsystem of Negativibacillus_faecipullorum_corn_gapFilled_adapted (ParkinsonLab/Chicken_microbiome), a genome-scale metabolic model of an organism or community that the file does not name: 7 reactions and 5 genes.

1. meso-2,6-diaminoheptanedioate carboxy-lyase (L-lysine-forming), EC 4.1.1.20
   H+ + meso-2,6-Diaminopimelate -> CO2 + L-Lysine  (cytosol)
   Genes: k141_424_4782_3514
   KEGG R00451; MetaNetX MNXR97141

2. ATP:L-aspartate 4-phosphotransferase, EC 2.7.2.4
   ATP + L-Aspartate <-> ADP + 4-Phospho-L-aspartate  (cytosol)
   Genes: k141_819_2081_876
   KEGG R00480; MetaNetX MNXR96085

3. L-Aspartate-4-semialdehyde:NADP+ oxidoreductase (phosphorylating), EC 1.2.1.11
   Phosphate + NADP + L-Aspartate4-semialdehyde <-> H+ + NADPH + 4-Phospho-L-aspartate  (cytosol)
   Genes: k141_644_1452_436
   KEGG R02291; MetaNetX MNXR96039

4. L-Aspartate-4-semialdehyde hydro-lyase (adding pyruvate and cyclizing), EC 4.3.3.7, 4.2.1.52
   Pyruvate + L-Aspartate4-semialdehyde -> H2O + H+ + (2S,4S)-4-Hydroxy-2,3,4,5-tetrahydrodipicolinate  (cytosol)

5. 2,3,4,5-Tetrahydrodipicolinate:NAD+ oxidoreductase, EC 1.17.1.8, 1.3.1.26
   H+ + NADH + (2S,4S)-4-Hydroxy-2,3,4,5-tetrahydrodipicolinate -> H2O + NAD + tetrahydrodipicolinate  (cytosol)
   Genes: k141_744_826_1440

6. 2,3,4,5-Tetrahydrodipicolinate:NADP+ oxidoreductase, EC 1.17.1.8, 1.3.1.26
   H+ + NADPH + (2S,4S)-4-Hydroxy-2,3,4,5-tetrahydrodipicolinate -> H2O + NADP + tetrahydrodipicolinate  (cytosol)
   Genes: k141_744_826_1440

7. meso-2,6-diaminoheptanedioate:NADP+ oxidoreductase (deaminating), EC 1.4.1.16
   H2O + NADP + meso-2,6-Diaminopimelate <-> H+ + NH3 + NADPH + L-2-Amino-6-oxopimelate  (cytosol)
   Genes: k141_797_1457_2356
   KEGG R02755; MetaNetX MNXR107706

Genes: k141_424_4782_3514, k141_819_2081_876, k141_644_1452_436, k141_797_1457_2356, k141_744_826_1440

Subsystem: L-lysine biosynthesis III